Rectum.out.p_ctg.gfa.seq.fa.len.circular.fa.090 (ParkinsonLab/ChickenGIT_modeling): stearate biosynthesis II (bacteria and plants)
Organism: an organism or community that the file does not name
84 reactions and 6 genes.

1. Butanoate:CoA ligase (AMP-forming), EC 6.2.1.3
   ATP + CoA + Butyrate => PPi + H+ + AMP + Butyryl-CoA  (cytosol)

2. Palmitate:CoA ligase (AMP-forming), EC 6.2.1.3
   ATP + CoA + Palmitate => PPi + H+ + AMP + Palmitoyl-CoA  (cytosol)

3. FACOAL140(ISO), EC 6.2.1.3
   ATP + CoA + fa1 => PPi + AMP + fa1coa  (cytosol)

4. FACOAL150(anteiso), EC 6.2.1.3
   ATP + CoA + fa4 => PPi + AMP + fa4coa  (cytosol)

5. FACOAL150(ISO), EC 6.2.1.3
   ATP + CoA + fa3 => PPi + AMP + fa3coa  (cytosol)

6. FACOAL160(ISO), EC 6.2.1.3
   ATP + CoA + fa6 => PPi + AMP + fa6coa  (cytosol)

7. FACOAL170(anteiso), EC 6.2.1.3
   ATP + CoA + fa12 => PPi + AMP + fa12coa  (cytosol)

8. FACOAL170(ISO), EC 6.2.1.3
   ATP + CoA + fa11 => PPi + AMP + fa11coa  (cytosol)

9. Dodecanoyl-[acyl-carrier protein]:malonyl-CoA C-acyltransferase(decarboxylating, oxoacyl- and enoyl-reducing), EC 2.3.1.85, 2.3.1.86
   H+ + NADH + (2E)-Dodecenoyl-[acp] => NAD + Dodecanoyl-ACP  (cytosol)
   Genes: Rectum_out_p_ctg_gfa_seq_fa_len_circular_410467_408845 or Rectum_out_p_ctg_gfa_seq_fa_len_circular_602742_603404 or Rectum_out_p_ctg_gfa_seq_fa_len_circular_609470_610234

10. dodecanoyl-[acyl-carrier-protein]:malonyl-[acyl-carrier-protein] C-acyltransferase (decarboxylating), EC 2.3.1.179, 2.3.1.41
   H+ + Dodecanoyl-ACP + Malonyl-acyl-carrierprotein- => CO2 + 3-oxotetradecanoyl-acp + ACP  (cytosol)
   Genes: Rectum_out_p_ctg_gfa_seq_fa_len_circular_410467_408845 or Rectum_out_p_ctg_gfa_seq_fa_len_circular_600766_601677 or Rectum_out_p_ctg_gfa_seq_fa_len_circular_602742_603404 or Rectum_out_p_ctg_gfa_seq_fa_len_circular_603468_604691

11. Dodecanoyl-[acyl-carrier-protein] hydrolase, EC 3.1.2.21
   H2O + Dodecanoyl-ACP => H+ + ACP + ddca  (cytosol)
   Genes: Rectum_out_p_ctg_gfa_seq_fa_len_circular_1052363_1050177

12. acyl-coenzyme A ligase, EC 6.2.1.3
   ATP + CoA + ddca => PPi + H+ + AMP + Lauroyl-CoA  (cytosol)

13. (3R)-3-Hydroxybutanoyl-[acyl-carrier-protein] hydro-lyase, EC 4.2.1.59, 4.2.1.58, 4.2.1.60, 4.2.1.61
   (R)-3-Hydroxybutanoyl-[acyl-carrier protein] => H2O + But-2-enoyl-[acyl-carrier protein]  (cytosol)

14. Butyryl-[acyl-carrier protein]:malonyl-CoA C-acyltransferase(decarboxylating, oxoacyl- and enoyl-reducing), EC 2.3.1.85, 2.3.1.86
   H+ + NADH + But-2-enoyl-[acyl-carrier protein] => NAD + Butyryl-ACP  (cytosol)
   Genes: Rectum_out_p_ctg_gfa_seq_fa_len_circular_410467_408845 or Rectum_out_p_ctg_gfa_seq_fa_len_circular_602742_603404 or Rectum_out_p_ctg_gfa_seq_fa_len_circular_609470_610234

15. butyryl-[acyl-carrier protein]:malonyl-[acyl-carrier-protein] C-acyltransferase (decarboxylating), EC 2.3.1.179, 2.3.1.41
   H+ + Butyryl-ACP + Malonyl-acyl-carrierprotein- => CO2 + 3-Oxohexanoyl-[acp] + ACP  (cytosol)
   Genes: Rectum_out_p_ctg_gfa_seq_fa_len_circular_410467_408845 or Rectum_out_p_ctg_gfa_seq_fa_len_circular_600766_601677 or Rectum_out_p_ctg_gfa_seq_fa_len_circular_602742_603404 or Rectum_out_p_ctg_gfa_seq_fa_len_circular_603468_604691

16. 3-hydroxyacyl-[acyl-carrier-protein] dehydratase (n-C4:0), EC 4.2.1.59, 4.2.1.58, 4.2.1.60, 4.2.1.61
   (R)-3-Hydroxyacyl-[acyl-carrier protein] <=> H2O + But-2-enoyl-[acyl-carrier protein]  (cytosol)

17. (3R)-3-Hydroxybutanoyl-[acyl-carrier-protein] hydro-lyase, EC 2.3.1.85, 2.3.1.86
   D-3-Hydroxyhexanoyl-[acp] <=> H2O + (2E)-Hexenoyl-[acp]  (cytosol)
   Genes: Rectum_out_p_ctg_gfa_seq_fa_len_circular_410467_408845 or Rectum_out_p_ctg_gfa_seq_fa_len_circular_602742_603404

18. Hexanoyl-[acyl-carrier protein]:malonyl-CoA C-acyltransferase(decarboxylating, oxoacyl- and enoyl-reducing), EC 2.3.1.85, 2.3.1.86
   H+ + NADH + (2E)-Hexenoyl-[acp] => NAD + Hexanoyl-ACP  (cytosol)
   Genes: Rectum_out_p_ctg_gfa_seq_fa_len_circular_410467_408845 or Rectum_out_p_ctg_gfa_seq_fa_len_circular_602742_603404 or Rectum_out_p_ctg_gfa_seq_fa_len_circular_609470_610234

19. hexanoyl-[acyl-carrier protein]:malonyl-[acyl-carrier-protein] C-acyltransferase (decarboxylating), EC 2.3.1.179, 2.3.1.41
   H+ + Hexanoyl-ACP + Malonyl-acyl-carrierprotein- => CO2 + 3-oxooctanoyl-acp + ACP  (cytosol)
   Genes: Rectum_out_p_ctg_gfa_seq_fa_len_circular_410467_408845 or Rectum_out_p_ctg_gfa_seq_fa_len_circular_600766_601677 or Rectum_out_p_ctg_gfa_seq_fa_len_circular_602742_603404 or Rectum_out_p_ctg_gfa_seq_fa_len_circular_603468_604691

20. (3R)-3-Hydroxypalmitoyl-[acyl-carrier-protein] hydro-lyase, EC 2.3.1.85, 2.3.1.86
   R-3-hydroxypalmitoyl-acyl-carrierprotein- <=> H2O + (2E)-Hexadecenoyl-[acp]  (cytosol)
   Genes: Rectum_out_p_ctg_gfa_seq_fa_len_circular_410467_408845 or Rectum_out_p_ctg_gfa_seq_fa_len_circular_602742_603404

21. Hexadecanoyl-[acyl-carrier protein]:malonyl-CoA C-acyltransferase(decarboxylating, oxoacyl- and enoyl-reducing), EC 2.3.1.85, 2.3.1.86
   H+ + NADH + (2E)-Hexadecenoyl-[acp] => NAD + hexadecanoyl-acp  (cytosol)
   Genes: Rectum_out_p_ctg_gfa_seq_fa_len_circular_410467_408845 or Rectum_out_p_ctg_gfa_seq_fa_len_circular_602742_603404 or Rectum_out_p_ctg_gfa_seq_fa_len_circular_609470_610234

22. trans hexadecenoyl-[acp] reductase, EC 1.3.1.9
   H+ + NADH + (2E)-Hexadecenoyl-[acp] => NAD + Palmitoyl-ACP  (cytosol)
   Genes: Rectum_out_p_ctg_gfa_seq_fa_len_circular_609470_610234

23. 3-oxoacyl-[acyl-carrier-protein] synthase (n-C18:0), EC 2.3.1.179, 2.3.1.41
   H+ + Malonyl-acyl-carrierprotein- + Palmitoyl-ACP => CO2 + ACP + 3-Oxooctadecanoyl-[acyl-carrier protein]  (cytosol)
   Genes: Rectum_out_p_ctg_gfa_seq_fa_len_circular_603468_604691

24. (3R)-3-Hydroxybutanoyl-[acyl-carrier-protein] hydro-lyase, EC 2.3.1.85, 2.3.1.86
   (R)-3-Hydroxydecanoyl-[acyl-carrier protein] <=> H2O + (2E)-Decenoyl-[acp]  (cytosol)
   Genes: Rectum_out_p_ctg_gfa_seq_fa_len_circular_410467_408845 or Rectum_out_p_ctg_gfa_seq_fa_len_circular_602742_603404

25. Decanoyl-[acyl-carrier protein]:malonyl-CoA C-acyltransferase(decarboxylating, oxoacyl- and enoyl-reducing), EC 2.3.1.85, 2.3.1.86
   H+ + NADH + (2E)-Decenoyl-[acp] => NAD + Decanoyl-ACP  (cytosol)
   Genes: Rectum_out_p_ctg_gfa_seq_fa_len_circular_410467_408845 or Rectum_out_p_ctg_gfa_seq_fa_len_circular_602742_603404 or Rectum_out_p_ctg_gfa_seq_fa_len_circular_609470_610234

26. Decanoyl-[acyl-carrier protein]:malonyl-[acyl-carrier-protein] C-acyltransferase (decarboxylating), EC 2.3.1.179, 2.3.1.41
   H+ + Decanoyl-ACP + Malonyl-acyl-carrierprotein- => CO2 + 3-oxododecanoyl-acp + ACP  (cytosol)
   Genes: Rectum_out_p_ctg_gfa_seq_fa_len_circular_410467_408845 or Rectum_out_p_ctg_gfa_seq_fa_len_circular_600766_601677 or Rectum_out_p_ctg_gfa_seq_fa_len_circular_602742_603404 or Rectum_out_p_ctg_gfa_seq_fa_len_circular_603468_604691

27. fatty-acyl-ACP hydrolase, EC 3.1.2.14
   H2O + Decanoyl-ACP => H+ + ACP + Decanoate  (cytosol)

28. fatty-acid--CoA ligase (decanoate), peroxisomal, EC 6.2.1.3
   ATP + CoA + Decanoate => PPi + H+ + AMP + Decanoyl-CoA  (cytosol)

29. (3R)-3-Hydroxybutanoyl-[acyl-carrier-protein] hydro-lyase, EC 2.3.1.85, 2.3.1.86
   (R)-3-Hydroxyoctanoyl-[acyl-carrier protein] => H2O + (2E)-Octenoyl-[acp]  (cytosol)
   Genes: Rectum_out_p_ctg_gfa_seq_fa_len_circular_410467_408845 or Rectum_out_p_ctg_gfa_seq_fa_len_circular_602742_603404

30. Octanoyl-[acyl-carrier protein]:malonyl-CoA C-acyltransferase(decarboxylating, oxoacyl- and enoyl-reducing), EC 2.3.1.85, 2.3.1.86
   H+ + NADH + (2E)-Octenoyl-[acp] => NAD + Octanoyl-ACP  (cytosol)
   Genes: Rectum_out_p_ctg_gfa_seq_fa_len_circular_410467_408845 or Rectum_out_p_ctg_gfa_seq_fa_len_circular_602742_603404 or Rectum_out_p_ctg_gfa_seq_fa_len_circular_609470_610234

31. Octanoyl-[acyl-carrier protein]:malonyl-[acyl-carrier-protein] C-acyltransferase (decarboxylating), EC 2.3.1.179, 2.3.1.41
   H+ + Octanoyl-ACP + Malonyl-acyl-carrierprotein- => CO2 + 3-oxodecanoyl-acp + ACP  (cytosol)
   Genes: Rectum_out_p_ctg_gfa_seq_fa_len_circular_410467_408845 or Rectum_out_p_ctg_gfa_seq_fa_len_circular_600766_601677 or Rectum_out_p_ctg_gfa_seq_fa_len_circular_602742_603404 or Rectum_out_p_ctg_gfa_seq_fa_len_circular_603468_604691

32. fatty-acyl-ACP hydrolase, EC 3.1.2.14
   H2O + Octanoyl-ACP => H+ + ACP + octanoate  (cytosol)

33. octanoyl-CoA ligase, EC 6.2.1.3
   ATP + CoA + octanoate => PPi + H+ + AMP + Octanoyl-CoA  (cytosol)

34. (3R)-3-Hydroxypalmitoyl-[acyl-carrier-protein] hydro-lyase, EC 2.3.1.85, 2.3.1.86
   HMA <=> H2O + (2E)-Tetradecenoyl-[acp]  (cytosol)
   Genes: Rectum_out_p_ctg_gfa_seq_fa_len_circular_410467_408845 or Rectum_out_p_ctg_gfa_seq_fa_len_circular_602742_603404

35. Tetradecanoyl-[acyl-carrier protein]:malonyl-CoA C-acyltransferase(decarboxylating, oxoacyl- and enoyl-reducing), EC 2.3.1.85, 2.3.1.86
   H+ + NADH + (2E)-Tetradecenoyl-[acp] => NAD + Myristoyl-ACP  (cytosol)
   Genes: Rectum_out_p_ctg_gfa_seq_fa_len_circular_410467_408845 or Rectum_out_p_ctg_gfa_seq_fa_len_circular_602742_603404 or Rectum_out_p_ctg_gfa_seq_fa_len_circular_609470_610234

36. Tetradecanoyl-[acyl-carrier protein]:malonyl-[acyl-carrier-protein] C-acyltransferase (decarboxylating), EC 2.3.1.179, 2.3.1.41
   H+ + Myristoyl-ACP + Malonyl-acyl-carrierprotein- => CO2 + 3-oxohexadecanoyl-acp + ACP  (cytosol)
   Genes: Rectum_out_p_ctg_gfa_seq_fa_len_circular_410467_408845 or Rectum_out_p_ctg_gfa_seq_fa_len_circular_600766_601677 or Rectum_out_p_ctg_gfa_seq_fa_len_circular_602742_603404 or Rectum_out_p_ctg_gfa_seq_fa_len_circular_603468_604691

37. fatty-acyl-ACP hydrolase, EC 3.1.2.14
   H2O + Myristoyl-ACP => H+ + ACP + Myristic acid  (cytosol)

38. acyl-coenzyme A ligase, EC 6.2.1.3
   ATP + CoA + Myristic acid => PPi + H+ + AMP + Myristoyl-CoA  (cytosol)

39. acyl-[acyl-carrier-protein]:NAD+ oxidoreductase, EC 1.3.1.9
   H+ + NADH + trans-2,3-Dehydroacyl-[acyl-carrier protein] => NAD + Acyl-[acyl-carrier protein]  (cytosol)
   Genes: Rectum_out_p_ctg_gfa_seq_fa_len_circular_609470_610234

40. (3R)-3-Hydroxypalmitoyl-[acyl-carrier protein] hydro-lyase, EC 4.2.1.59, 4.2.1.58, 4.2.1.60, 4.2.1.61
   R-3-hydroxypalmitoyl-acyl-carrierprotein- <=> H2O + 2-Hexadecenoyl-[acyl-carrier protein]  (cytosol)

41. rxn07579, EC 1.3.1.9
   H+ + NADH + (2E)-Octadecenoyl-[acp] => NAD + Stearoyl-[acyl-carrier protein]  (cytosol)
   Genes: Rectum_out_p_ctg_gfa_seq_fa_len_circular_609470_610234

42. RXN-9548, EC 3.1.2.14
   H2O + Stearoyl-[acyl-carrier protein] => H+ + ACP + ocdca  (cytosol)

43. acyl-coenzyme A ligase, EC 6.2.1.3
   ATP + CoA + ocdca => PPi + H+ + AMP + strcoa  (cytosol)

44. 3-hydroxyacyl-[acyl-carrier-protein] dehydratase (n-C12:1), EC 4.2.1.59, 4.2.1.58, 4.2.1.60, 4.2.1.61
   (R)-3-hydroxy-cis-dodec-5-enoyl-[acyl-carrier protein] => H2O + trans-3-cis-5-dodecenoyl-[acyl-carrier protein]  (cytosol)

45. enoyl-[acyl-carrier-protein] reductase (NADH) (n-C12:1), EC 1.3.1.9
   H+ + NADH + trans-3-cis-5-dodecenoyl-[acyl-carrier protein] <=> NAD + cis-dodec-5-enoyl-[acyl-carrier protein]  (cytosol)
   Genes: Rectum_out_p_ctg_gfa_seq_fa_len_circular_609470_610234

46. 3-oxoacyl-[acyl-carrier-protein] synthase (n-C14:1), EC 2.3.1.179, 2.3.1.41
   H+ + Malonyl-acyl-carrierprotein- + cis-dodec-5-enoyl-[acyl-carrier protein] => CO2 + ACP + 3-oxo-cis-myristol-7-eoyl-[acyl-carrier protein]  (cytosol)
   Genes: Rectum_out_p_ctg_gfa_seq_fa_len_circular_603468_604691

47. 3-hydroxyacyl-[acyl-carrier-protein] dehydratase (n-C14:1), EC 4.2.1.59, 4.2.1.58, 4.2.1.60, 4.2.1.61
   (R)-3-hydroxy-cis-myristol-7-eoyl-[acyl-carrier protein] => H2O + trans-3-cis-7-myristoleoyl-[acyl-carrier protein]  (cytosol)

48. enoyl-[acyl-carrier-protein] reductase (NADH) (n-C14:1), EC 1.3.1.9
   H+ + NADH + trans-3-cis-7-myristoleoyl-[acyl-carrier protein] <=> NAD + Tetradecenoyl-ACP  (cytosol)
   Genes: Rectum_out_p_ctg_gfa_seq_fa_len_circular_609470_610234

49. 3-oxoacyl-[acyl-carrier-protein] synthase (n-C16:1), EC 2.3.1.179, 2.3.1.41
   H+ + Malonyl-acyl-carrierprotein- + Tetradecenoyl-ACP => CO2 + ACP + 3-oxo-cis-palm-9-eoyl-[acyl-carrier protein]  (cytosol)
   Genes: Rectum_out_p_ctg_gfa_seq_fa_len_circular_603468_604691

50. 3-hydroxyacyl-[acyl-carrier-protein] dehydratase (n-C16:1), EC 4.2.1.59, 4.2.1.58, 4.2.1.60, 4.2.1.61
   (R)-3-hydroxy-cis-palm-9-eoyl-[acyl-carrier protein] => H2O + trans-3-cis-9-palmitoleoyl-[acyl-carrier protein]  (cytosol)

51. enoyl-[acyl-carrier-protein] reductase (NADH) (n-C16:1), EC 1.3.1.9
   H+ + NADH + trans-3-cis-9-palmitoleoyl-[acyl-carrier protein] <=> NAD + Hexadecenoyl-ACP  (cytosol)
   Genes: Rectum_out_p_ctg_gfa_seq_fa_len_circular_609470_610234

52. 3-oxoacyl-[acyl-carrier-protein] synthase (n-C18:1), EC 2.3.1.179, 2.3.1.41
   H+ + Malonyl-acyl-carrierprotein- + Hexadecenoyl-ACP => CO2 + ACP + 3-oxo-cis-vacc-11-enoyl-[acyl-carrier protein]  (cytosol)
   Genes: Rectum_out_p_ctg_gfa_seq_fa_len_circular_603468_604691

53. 3-hydroxyacyl-[acyl-carrier-protein] dehydratase (n-C18:0), EC 4.2.1.59, 4.2.1.58, 4.2.1.60, 4.2.1.61
   R-3-Hydroxyoctadecanoyl-acyl-carrierprotein- => H2O + trans-octadec-2-enoyl-[acyl-carrier protein]  (cytosol)

54. 3-hydroxyacyl-[acyl-carrier-protein] dehydratase (n-C18:1), EC 4.2.1.59, 4.2.1.58, 4.2.1.60, 4.2.1.61
   (R)-3-hydroxy-cis-vacc-11-enoyl-[acyl-carrier protein] => H2O + trans-3-cis-11-vacceoyl-[acyl-carrier protein]  (cytosol)

55. enoyl-[acyl-carrier-protein] reductase (NADH) (n-C18:1), EC 1.3.1.9
   H+ + NADH + trans-3-cis-11-vacceoyl-[acyl-carrier protein] <=> NAD + Octadecenoyl-ACP  (cytosol)
   Genes: Rectum_out_p_ctg_gfa_seq_fa_len_circular_609470_610234

56. 3-oxoacyl-[acyl-carrier-protein] synthase (n-C12:1), EC 2.3.1.179, 2.3.1.41
   H+ + Malonyl-acyl-carrierprotein- + cis-dec-3-enoyl-[acyl-carrier protein] => CO2 + ACP + 3-oxo-cis-dodec-5-enoyl-[acyl-carrier protein]  (cytosol)
   Genes: Rectum_out_p_ctg_gfa_seq_fa_len_circular_603468_604691

57. fatty-acid-CoA ligase (decanoate transport via vectoral Co-A coupling), EC 6.2.1.3
   ATP [cytosol] + CoA [cytosol] + H+ [extracellular space] + Decanoate [extracellular space] => PPi [cytosol] + 2 H+ [cytosol] + AMP [cytosol] + Decanoyl-CoA [cytosol]

58. fatty-acid-CoA ligase (dodecanoate transport via vectoral Co-A coupling), EC 6.2.1.3
   ATP [cytosol] + CoA [cytosol] + H+ [extracellular space] + ddca [extracellular space] => PPi [cytosol] + 2 H+ [cytosol] + AMP [cytosol] + Lauroyl-CoA [cytosol]

59. fatty-acid-CoA ligase (tetradecanoate transport via vectoral Co-A coupling), EC 6.2.1.3
   ATP [cytosol] + CoA [cytosol] + H+ [extracellular space] + Myristic acid [extracellular space] => PPi [cytosol] + 2 H+ [cytosol] + AMP [cytosol] + Myristoyl-CoA [cytosol]

60. fatty-acid-CoA ligase (tetradecenoate transport via vectoral Co-A coupling), EC 6.2.1.3
   ATP [cytosol] + CoA [cytosol] + H+ [extracellular space] + tetradecenoate [extracellular space] => PPi [cytosol] + H+ [cytosol] + AMP [cytosol] + Tetradecenoyl-CoA [cytosol]

61. fatty-acid-CoA ligase (hexadecanoate transport via vectoral Co-A coupling), EC 6.2.1.3
   ATP [cytosol] + CoA [cytosol] + H+ [extracellular space] + Palmitate [extracellular space] => PPi [cytosol] + 2 H+ [cytosol] + AMP [cytosol] + Palmitoyl-CoA [cytosol]

62. fatty-acid-CoA ligase (hexadecenoate transport via vectoral Co-A coupling), EC 6.2.1.3
   ATP [cytosol] + CoA [cytosol] + H+ [extracellular space] + hexadecenoate [extracellular space] => PPi [cytosol] + H+ [cytosol] + AMP [cytosol] + Hexadecenoyl-CoA [cytosol]

63. fatty-acid-CoA ligase (octadecanoate transport via vectoral Co-A coupling), EC 6.2.1.3
   ATP [cytosol] + CoA [cytosol] + H+ [extracellular space] + ocdca [extracellular space] => PPi [cytosol] + 2 H+ [cytosol] + AMP [cytosol] + strcoa [cytosol]

64. fatty-acid-CoA ligase (octadecenoate transport via vectoral Co-A coupling), EC 6.2.1.3
   ATP [cytosol] + CoA [cytosol] + H+ [extracellular space] + octadecenoate [extracellular space] => PPi [cytosol] + H+ [cytosol] + AMP [cytosol] + Octadecenoyl-CoA [cytosol]

65. fatty-acid-CoA ligase (hexanoate transport via vectoral Co-A coupling), EC 6.2.1.3
   ATP [cytosol] + CoA [cytosol] + H+ [extracellular space] + Hexanoate [extracellular space] => PPi [cytosol] + 2 H+ [cytosol] + AMP [cytosol] + Hexanoyl-CoA [cytosol]

66. fatty-acid-CoA ligase (octanoate transport via vectoral Co-A coupling), EC 6.2.1.3
   ATP [cytosol] + CoA [cytosol] + H+ [extracellular space] + octanoate [extracellular space] => PPi [cytosol] + 2 H+ [cytosol] + AMP [cytosol] + Octanoyl-CoA [cytosol]

67. fatty-acid--CoA ligase (octadecynoate), EC 6.2.1.3
   ATP + CoA + octadecynoate => PPi + AMP + Octadecynoyl-CoA  (cytosol)

68. fatty-acyl-ACP hydrolase, EC 3.1.2.14
   H2O + Octadecanoyl-ACP => H+ + ACP + ocdca  (cytosol)

69. fatty-acid--CoA ligase (Iso-C16:1), EC 6.2.1.3
   ATP + CoA + Fatty acid (Iso-C16:1) <=> PPi + H+ + AMP + Iso-C16:1 CoA  (cytosol)

70. fatty-acid--CoA ligase (anteiso-C17:1), EC 6.2.1.3
   ATP + CoA + Fatty acid (Anteiso-C17:1) <=> PPi + H+ + AMP + Anteiso-C17:1 CoA  (cytosol)

71. fatty-acid--CoA ligase (Iso-C17:1), EC 6.2.1.3
   ATP + CoA + Fatty acid (Iso-C17:1) <=> PPi + H+ + AMP + Iso-C17:1 CoA  (cytosol)

72. fatty-acid--CoA ligase (Iso-C14:0), EC 6.2.1.3
   ATP + CoA + fa1 => PPi + AMP + Iso-C14:0 CoA  (cytosol)

73. fatty-acid--CoA ligase (anteiso-C15:0), EC 6.2.1.3
   ATP + CoA + fa4 => PPi + AMP + Anteiso-C15:0 CoA  (cytosol)

74. fatty-acid--CoA ligase (Iso-C15:0), EC 6.2.1.3
   ATP + CoA + fa3 => PPi + AMP + Iso-C15:0 CoA  (cytosol)

75. fatty-acid--CoA ligase (Iso-C16:0), EC 6.2.1.3
   ATP + CoA + fa6 => PPi + AMP + Iso-C16:0 CoA  (cytosol)

76. fatty-acid--CoA ligase (Iso-C17:0), EC 6.2.1.3
   ATP + CoA + fa11 => PPi + AMP + Iso-C17:0 CoA  (cytosol)

77. acyl coa transferase (c18:1(c9)), EC 6.2.1.3
   ATP + CoA + Oleate => PPi + H+ + AMP + cis-octadec-9-enoyl-coa  (cytosol)

78. b-ketoacyl synthetase (Iso-C14:0), EC 2.3.1.179, 2.3.1.41
   12 H+ + 8 NADPH + 4 Malonyl-acyl-carrierprotein- + Iso-C6:0 ACP => 4 H2O + 8 NADP + 4 CO2 + 4 ACP + Iso-C14:0 ACP  (cytosol)
   Genes: Rectum_out_p_ctg_gfa_seq_fa_len_circular_603468_604691

79. b-ketoacyl synthetase (Iso-C15:0), EC 2.3.1.179, 2.3.1.41
   12 H+ + 8 NADPH + 4 Malonyl-acyl-carrierprotein- + Iso-C7:0 ACP => 4 H2O + 8 NADP + 4 CO2 + 4 ACP + iso-C15:0 ACP  (cytosol)
   Genes: Rectum_out_p_ctg_gfa_seq_fa_len_circular_603468_604691

80. b-ketoacyl synthetase (C15:0), EC 2.3.1.179, 2.3.1.41
   15 H+ + 10 NADPH + 5 Malonyl-acyl-carrierprotein- + Fatty Acid (n-C5:0 ACP) => 5 H2O + 10 NADP + 5 CO2 + 5 ACP + pentadecanoyl-ACP (n-C15:0ACP)  (cytosol)
   Genes: Rectum_out_p_ctg_gfa_seq_fa_len_circular_603468_604691

81. b-ketoacyl synthetase (Iso-C16:0), EC 2.3.1.179, 2.3.1.41
   15 H+ + 10 NADPH + 5 Malonyl-acyl-carrierprotein- + Iso-C6:0 ACP => 5 H2O + 10 NADP + 5 CO2 + 5 ACP + Iso-C16:0 ACP  (cytosol)
   Genes: Rectum_out_p_ctg_gfa_seq_fa_len_circular_603468_604691

82. b-ketoacyl synthetase (C17:0), EC 2.3.1.179, 2.3.1.41
   18 H+ + 12 NADPH + 6 Malonyl-acyl-carrierprotein- + Fatty Acid (n-C5:0 ACP) => 6 H2O + 12 NADP + 6 CO2 + 6 ACP + heptadecanoyl-ACP (n-C17:0ACP)  (cytosol)
   Genes: Rectum_out_p_ctg_gfa_seq_fa_len_circular_603468_604691

83. MALONYL-ACPDECARBOX-RXN, EC 2.3.1.179, 2.3.1.41
   H+ + Malonyl-acyl-carrierprotein- => CO2 + Acetyl-ACP  (cytosol)
   Genes: Rectum_out_p_ctg_gfa_seq_fa_len_circular_603468_604691

84. Acyl-[acyl-carrier-protein]:malonyl-[acyl-carrier-protein] C-acyltransferase (decarboxylating), EC 2.3.1.179, 2.3.1.41
   H+ + Malonyl-acyl-carrierprotein- + Acetyl-ACP => CO2 + Acetoacetyl-ACP + ACP  (cytosol)
   Genes: Rectum_out_p_ctg_gfa_seq_fa_len_circular_410467_408845 or Rectum_out_p_ctg_gfa_seq_fa_len_circular_600766_601677 or Rectum_out_p_ctg_gfa_seq_fa_len_circular_602742_603404 or Rectum_out_p_ctg_gfa_seq_fa_len_circular_603468_604691

Genes: Rectum_out_p_ctg_gfa_seq_fa_len_circular_410467_408845, Rectum_out_p_ctg_gfa_seq_fa_len_circular_602742_603404, Rectum_out_p_ctg_gfa_seq_fa_len_circular_609470_610234, Rectum_out_p_ctg_gfa_seq_fa_len_circular_600766_601677, Rectum_out_p_ctg_gfa_seq_fa_len_circular_603468_604691, Rectum_out_p_ctg_gfa_seq_fa_len_circular_1052363_1050177